GCA_000012845.1 (dienerlab/2026_strain_course): ansatrienin biosynthesis
Organism: an organism or community that the file does not name
6 reactions and 3 genes.

reaction | equation | compartment | EC | gene rule | PMID
alanine racemase | L-Alanine ⇌ D-Alanine | cytosol | 5.1.1.10, 5.1.1.1 | CP000140_1_2111 or CP000140_1_3416 or CP000140_1_997 | -
glutamine racemase | L-Glutamine ⇌ D-Glutamine | cytosol | 5.1.1.10, 5.1.1.1 | CP000140_1_2111 or CP000140_1_3416 or CP000140_1_997 | -
serine racemase | L-Serine ⇌ D-Serine | cytosol | 5.1.1.10, 5.1.1.1 | CP000140_1_2111 or CP000140_1_3416 or CP000140_1_997 | -
ornithine racemase | Ornithine ⇌ D-Ornithine | cytosol | 5.1.1.10, 5.1.1.1 | CP000140_1_2111 or CP000140_1_3416 or CP000140_1_997 | -
2-Amino-3-mercaptopropionic acid racemase | L-Cysteine ⇌ D-Cysteine | cytosol | 5.1.1.10, 5.1.1.1 | CP000140_1_2111 or CP000140_1_3416 or CP000140_1_997 | -
amino-acid racemase | L-Amino acid ⇌ D-Amino acid | cytosol | 5.1.1.10, 5.1.1.1 | CP000140_1_2111 or CP000140_1_3416 or CP000140_1_997 | -